One subsystem of filtered-Reactions.tbl (DriesClose/Validation-PaRMMoSaHN), a genome-scale metabolic model of an organism or community that the file does not name: 4 reactions and 5 genes.

1. Ethanol:NADP+ oxidoreductase, EC 1.1.1.2
   NADP + Ethanol ⇌ H+ + NADPH + Acetaldehyde  (cytosol)
   Genes: KDHFCO_12640

2. Glycerol:NADP+ oxidoreductase, EC 1.1.1.21, 1.1.1.139
   NADP + Glycerol ⇌ H+ + NADPH + D-Glyceraldehyde  (cytosol)
   Genes: KDHFCO_01455 or KDHFCO_01865 or KDHFCO_06540 or KDHFCO_10675 or KDHFCO_12640

3. indole-3-ethanol:NADP+ oxidoreductase, EC 1.1.1.2
   NADP + Tryptophol ⇌ H+ + NADPH + Indoleacetaldehyde  (cytosol)
   Genes: KDHFCO_12640

4. 6-Hydroxyhexanoate:NADP+ oxidoreductase, EC 1.1.1.2
   NADP + 6-Hydroxyhexanoate ⇌ H+ + NADPH + 6-Oxohexanoate  (cytosol)
   Genes: KDHFCO_12640

Genes: KDHFCO_12640, KDHFCO_01455, KDHFCO_01865, KDHFCO_06540, KDHFCO_10675

Subsystem: traumatin and (Z)-3-hexen-1-yl acetate biosynthesis